Phosphonate and phosphinate metabolism in Pelodictyon phaeoclathratiforme (strain DSM 5477 / BU-1)
Subsystem of Path2Models BMID000000141368, a genome-scale metabolic model of Pelodictyon phaeoclathratiforme (strain DSM 5477 / BU-1). It holds 1 reaction and 1 gene.
The model assigns no subsystems; reactions are grouped by the KEGG pathway of their KEGG reaction, so a group may be only a fragment of its pathway. Arrows are two-way because the pipeline did not curate directions.

reaction | equation | compartment | EC | gene rule | PMID
MNXR6705_i: Phosphonoacetate phosphonohydrolase | H2O + hydrogen phosphonatoacetate(2-) <-> H(+) + acetate + phosphate | intracellular | 3.11.1.2 | Ppha_0919 | -